# De Novo Triacylglycerol Biosynthesis TG(21:0/15:0/19:0) (SMP0026413, PW027288)

Organism: Homo sapiens
Category: Metabolite Pathway / Metabolic

## Reactions
1. NADH + Dihydroxyacetone phosphate + Hydrogen Ion => NAD + Glycerol 3-phosphate; enzyme: Glycerol-3-phosphate dehydrogenase [NAD(+)], cytoplasmic (GPD1)
2. Heneicosanoyl-CoA + Glycerol 3-phosphate => Coenzyme A + LPA(21:0/0:0); enzyme: Glycerol-3-phosphate acyltransferase 1, mitochondrial (GPAM)
3. LPA(21:0/0:0) + Pentadecanoyl-CoA => Coenzyme A + PA(21:0/15:0); enzyme: 1-acyl-sn-glycerol-3-phosphate acyltransferase alpha (AGPAT1)
4. Water + PA(21:0/15:0) => DG(21:0/15:0/0:0) + Phosphate; enzyme: Phosphatidate phosphatase LPIN1 (LPIN1)
5. DG(21:0/15:0/0:0) + Nonadecanoyl-CoA => Coenzyme A + TG(21:0/15:0/19:0); enzyme: Diacylglycerol O-acyltransferase 1 (DGAT1)

## Linked pathways
Glycolysis via Dihydroxyacetone phosphate

## Proteins
Glycerol-3-phosphate acyltransferase 1, mitochondrial (GPAM, Q9HCL2); Glycerol-3-phosphate dehydrogenase [NAD(+)], cytoplasmic (GPD1, P21695); 1-acyl-sn-glycerol-3-phosphate acyltransferase alpha (AGPAT1, Q99943); Diacylglycerol O-acyltransferase 1 (DGAT1, O75907); Phosphatidate phosphatase LPIN1 (LPIN1, Q14693)

## Metabolites
Coenzyme A; DG(21:0/15:0/0:0); Dihydroxyacetone phosphate; Glycerol 3-phosphate; Heneicosanoyl-CoA; Hydrogen Ion; LPA(21:0/0:0); NAD; NADH; Nonadecanoyl-CoA; PA(21:0/15:0); Pentadecanoyl-CoA; Phosphate; TG(21:0/15:0/19:0); Water

## Summary
A triglyceride (TG, triacylglycerol, TAG, or triacylglyceride) is an ester derived from glycerol and three fatty acids. Triglycerides are the main constituents of body fat in humans and other animals, as well as vegetable fat. They are also present in the blood to enable the bidirectional transference of adipose fat and blood glucose from the liver, and are a major component of human skin oils. (Wikipedia) De novo biosynthesis of triglycerides is also known as the phosphatidic acid pathway, and it is mainly associated with the liver and adipose tissue. All membrane-localized enzymes are coloured dark green in the image. First, dihydroxyacetone phosphate (or glycerone phosphate) from glycolysis is used by the cytosolic enzyme glycerol-3-phosphate dehydrogenase [NAD(+)] to synthesize sn-glycerol 3-phosphate. Second, the mitochondrial outer membrane enzyme glycerol-3-phosphate acyltransferase esterifies an acyl-group to the sn-1 position of sn-glycerol 3-phosphate to form 1-acyl-sn-glycerol 3-phosphate (lysophosphatidic acid or LPA). The next three steps are localized to the endoplasmic reticulum membrane. The enzyme 1-acyl-sn-glycerol-3-phosphate acyltransferase converts LPA into phosphatidic acid (1,2-diacyl-sn-glycerol 3-phosphate) by esterifying an acyl-group to the sn-2 position of the glycerol backbone. Next, magnesium-dependent phosphatidate phosphatase catalyzes the conversion of phosphatidic acid into diacylglycerol. Last, the enzyme diacylglycerol O-acyltransferase synthesizes triacylglycerol from diacylglycerol and a fatty acyl-CoA.

## References
PMID 18238778, PMID 21873652, PMID 16214399, PMID 8944226, PMID 24549054, PMID 7772607, PMID 14702039, PMID 17974005